Quinone Biosynthesis in an organism or community that the file does not name
Subsystem of iANid1221 (ZenglerLab/AspergillusGEM), a genome-scale metabolic model of an organism or community that the file does not name. It holds 7 reactions and 8 genes.

1. 2 Hexaprenyl 6 methoxyphenol monooxygenase  mitochondrial (2HP6MPMOm)
   O2 + 2 Hexaprenyl 6 methoxyphenol → H2O + 2 Hexaprenyl 6 methoxy 1 4 benzoquinone  (_m)
   Genes: ANIA_07256 and ANIA_03313 and ANIA_08604 and ANIA_05936 and ANIA_06491 and ANIA_10245

2. 2 hexaprenyl 6 methoxy 1 4 benzoquinone methyltransferase  mitochondrial (2HPMBQMTm)
   S-Adenosyl-L-methionine + 2 Hexaprenyl 6 methoxy 1 4 benzoquinone → S-Adenosyl-L-homocysteine + H+ + 2 hexaprenyl 3 methyl 6 methoxy 1 4 benzoquinone  (_m)
   Genes: ANIA_07256 and ANIA_03313 and ANIA_08604 and ANIA_05936 and ANIA_06491 and ANIA_10245

3. 2 hexaprenyl 3 methyl 6 methoxy 1 4 benzoquinone monooxygenase  mitochondrial (2HPMMBQMOm)
   0.5 O2 + 2 hexaprenyl 3 methyl 6 methoxy 1 4 benzoquinone → 2 hexaprenyl 3 methyl 5 hydroxy 6 methoxy 1 4 benzoquinone  (_m)
   Genes: ANIA_07256 and ANIA_03313 and ANIA_08604 and ANIA_05936 and ANIA_06491 and ANIA_10245

4. 2 hexaprenyl 3 methyl 5 hydroxy 6 methoxy 1 4 benzoquinone methyltransferase  mitochondrial (2HMHMBQMTm)
   S-Adenosyl-L-methionine + 2 hexaprenyl 3 methyl 5 hydroxy 6 methoxy 1 4 benzoquinone → S-Adenosyl-L-homocysteine + H+ + Ubiquinone 6  (_m)
   Genes: ANIA_07256 and ANIA_03313 and ANIA_08604 and ANIA_05936 and ANIA_06491 and ANIA_10245

5. S adenosyl L methionine3 hexaprenyl 4 5 dihydroxylate O methyltransferase  mitochondrial (3DH5HPBMTm), EC 2.1.1.114
   S-Adenosyl-L-methionine + 3 Hexaprenyl 4 5 dihydroxybenzoate → S-Adenosyl-L-homocysteine + H+ + 3 Hexaprenyl 4 hydroxy 5 methoxybenzoate  (_m)
   Genes: ANIA_07256 and ANIA_03313 and ANIA_08604 and ANIA_05936 and ANIA_06491 and ANIA_10245

6. Trans pentaprenyltranstransferase  mitochondrial (PPTTm), EC 2.5.1.-
   Isopentenyl diphosphate + All trans Pentaprenyl diphosphate → Diphosphate + All trans Hexaprenyl diphosphate  (_m)
   Genes: ANIA_045690

7. Hydroxybenzoate octaprenyltransferase  mitochondrial (HBZOPT6m), EC 2.5.1.39
   4-Hydroxybenzoate + All trans Hexaprenyl diphosphate → Diphosphate + 3 Hexaprenyl 4 hydroxybenzoate  (_m)
   Genes: ANIA_105592

Genes: ANIA_07256, ANIA_03313, ANIA_08604, ANIA_05936, ANIA_06491, ANIA_10245, ANIA_105592, ANIA_045690